Pathway: Biosynthesis of secondary metabolites - Apaloderma vittatum (bar-tailed trogon) (part 1 of 2)
KEGG pathway avit01110
Organism: Apaloderma vittatum (bar-tailed trogon) (Eukaryotes > Animals > Birds > other Telluraves)
Projected from a reference pathway through KEGG orthologs, so not all of it need apply to this organism.
Only part of this genome's gene assignments is listed here.
Class: Pathway map

C10-C20 isoprenoid biosynthesis, non-plant eukaryotes (module M00367, complete in this genome)
1. Dimethylallyl diphosphate + Isopentenyl diphosphate <=> Geranyl diphosphate. Dimethylallyl diphosphate + Isopentenyl diphosphate <=> Diphosphate + Geranyl diphosphate (R01658, EC 2.5.1.1). Catalysed by farnesyl diphosphate synthase: FDPS (104276069); geranylgeranyl diphosphate synthase, type III: GGPS1 (104269114).
2. Geranyl diphosphate + Isopentenyl diphosphate <=> trans,trans-Farnesyl diphosphate. Geranyl diphosphate + Isopentenyl diphosphate <=> Diphosphate + trans,trans-Farnesyl diphosphate (R02003, EC 2.5.1.10). Catalysed by farnesyl diphosphate synthase: FDPS; geranylgeranyl diphosphate synthase, type III: GGPS1.
3. trans,trans-Farnesyl diphosphate + Isopentenyl diphosphate <=> Geranylgeranyl diphosphate. trans,trans-Farnesyl diphosphate + Isopentenyl diphosphate <=> Diphosphate + Geranylgeranyl diphosphate (R02061, EC 2.5.1.29). Catalysed by geranylgeranyl diphosphate synthase, type III: GGPS1.

Ergocalciferol biosynthesis, FPP => ergosterol/ergocalciferol (module M00102, partly present)
1. trans,trans-Farnesyl diphosphate <=> Presqualene diphosphate. 2 trans,trans-Farnesyl diphosphate <=> Diphosphate + Presqualene diphosphate (R00702, EC 2.5.1.21). Catalysed by farnesyl-diphosphate farnesyltransferase: FDFT1 (104267164).
2. Presqualene diphosphate <=> Squalene. Presqualene diphosphate + NADPH + H+ <=> Diphosphate + Squalene + NADP+ (R02872, EC 2.5.1.21). Catalysed by farnesyl-diphosphate farnesyltransferase: FDFT1.
3. Squalene <=> (S)-2,3-Epoxysqualene. Squalene + Oxygen + [Reduced NADPH---hemoprotein reductase] <=> (S)-2,3-Epoxysqualene + [Oxidized NADPH---hemoprotein reductase] + H2O (R02874, EC 1.14.14.17). Catalysed by squalene monooxygenase: SQLE (104272064).
4. (S)-2,3-Epoxysqualene <=> Lanosterol (R03199, EC 5.4.99.7). Catalysed by lanosterol synthase: LSS (104280786).
5. Lanosterol <=> 4,4-Dimethyl-5alpha-cholesta-8,14,24-trien-3beta-ol. Lanosterol + 3 [Reduced NADPH---hemoprotein reductase] + 3 Oxygen <=> 4,4-Dimethyl-5alpha-cholesta-8,14,24-trien-3beta-ol + Formate + 3 [Oxidized NADPH---hemoprotein reductase] + 4 H2O (R05640, EC 1.14.14.154). Catalysed by sterol 14alpha-demethylase: 104278257, 104280066.
6. 4,4-Dimethyl-5alpha-cholesta-8,14,24-trien-3beta-ol <=> 14-Demethyllanosterol. 14-Demethyllanosterol + NADP+ <=> 4,4-Dimethyl-5alpha-cholesta-8,14,24-trien-3beta-ol + NADPH + H+ (R05639, EC 1.3.1.70). Catalysed by Delta14-sterol reductase (lamin-B receptor): LBR (104273012).
7. 14-Demethyllanosterol <=> 4alpha-Methylzymosterol-4-carboxylate. 14-Demethyllanosterol + 6 Ferrocytochrome b5 + 3 Oxygen + 6 H+ <=> 4alpha-Methylzymosterol-4-carboxylate + 6 Ferricytochrome b5 + 4 H2O (R07509, EC 1.14.18.9). Catalysed by methylsterol monooxygenase: MSMO1 (104269077).
8. 4alpha-Methylzymosterol-4-carboxylate <=> 3-Keto-4-methylzymosterol. 4alpha-Methylzymosterol-4-carboxylate + NADP+ <=> 3-Keto-4-methylzymosterol + NADPH + H+ + CO2 (R07494, EC 1.1.1.170). Catalysed by sterol-4alpha-carboxylate 3-dehydrogenase (decarboxylating): NSDHL (104276251).
9. 3-Keto-4-methylzymosterol <=> 4alpha-Methylzymosterol. 3-Keto-4-methylzymosterol + NADPH + H+ <=> 4alpha-Methylzymosterol + NADP+ (R07495, EC 1.1.1.270). Catalysed by 17beta-estradiol 17-dehydrogenase / 3beta-hydroxysteroid 3-dehydrogenase: HSD17B7 (104268103).
10. 4alpha-Methylzymosterol <=> 4alpha-Carboxy-5alpha-cholesta-8,24-dien-3beta-ol. 4alpha-Methylzymosterol + 6 Ferrocytochrome b5 + 3 Oxygen + 6 H+ <=> 4alpha-Carboxy-5alpha-cholesta-8,24-dien-3beta-ol + 6 Ferricytochrome b5 + 4 H2O (R12403, EC 1.14.18.9). Catalysed by methylsterol monooxygenase: MSMO1.
11. 4alpha-Carboxy-5alpha-cholesta-8,24-dien-3beta-ol <=> Zymosterone. 4alpha-Carboxy-5alpha-cholesta-8,24-dien-3beta-ol + NADP+ <=> Zymosterone + NADPH + H+ + CO2 (R12404, EC 1.1.1.170). Catalysed by sterol-4alpha-carboxylate 3-dehydrogenase (decarboxylating): NSDHL.
12. Zymosterone <=> Zymosterol. Zymosterone + NADPH + H+ <=> Zymosterol + NADP+ (R12405, EC 1.1.1.270). Catalysed by 17beta-estradiol 17-dehydrogenase / 3beta-hydroxysteroid 3-dehydrogenase: HSD17B7.
13. Zymosterol <=> Fecosterol. Reaction R04427.
14. Fecosterol => Episterol. Reaction R07497.
15. Episterol <=> 5-Dehydroepisterol. Episterol + 2 Ferrocytochrome b5 + Oxygen + 2 H+ <=> 5-Dehydroepisterol + 2 Ferricytochrome b5 + 2 H2O (R07491, EC 1.14.19.20). Catalysed by Delta7-sterol 5-desaturase: SC5D (104275998).
16. 5-Dehydroepisterol <=> Ergosta-5,7,22,24(28)-tetraen-3beta-ol. Reaction R07506.
17. Ergosta-5,7,22,24(28)-tetraen-3beta-ol <=> Ergosterol. Reaction R05641.
18. Ergosterol => Vitamin D2. Ergosterol + hn <=> Vitamin D2 (R03677). Non-enzymatic.

Photorespiration (module M00532, partly present)
1. D-Ribulose 1,5-bisphosphate <=> 2-Phosphoglycolate + 3-Phospho-D-glycerate. Reaction R03140.
2. 2-Phosphoglycolate <=> Glycolate. Reaction R01334.
3. Glycolate + Oxygen <=> Glyoxylate + Hydrogen peroxide (R00475, EC 1.1.3.15). Catalysed by (S)-2-hydroxy-acid oxidase: HAO2 (104268361), HAO1 (104275744).
4. Hydrogen peroxide <=> Oxygen. 2 Hydrogen peroxide <=> Oxygen + 2 H2O (R00009, EC 1.11.1.6). Catalysed by catalase: CAT (104267737).
5. From the product of step 3: Glyoxylate + L-Glutamate <=> 2-Oxoglutarate + Glycine. Glycine + 2-Oxoglutarate <=> Glyoxylate + L-Glutamate (R00372, EC 2.6.1.44). Catalysed by alanine-glyoxylate transaminase / (R)-3-amino-2-methylpropionate-pyruvate transaminase: AGXT2 (104267461); alanine-glyoxylate transaminase / serine-glyoxylate transaminase / serine-pyruvate transaminase: AGXT (104269946).
Alternative to step 5: Glyoxylate => Glycine. L-Alanine + Glyoxylate <=> Pyruvate + Glycine (R00369, EC 2.6.1.44). Catalysed by alanine-glyoxylate transaminase / (R)-3-amino-2-methylpropionate-pyruvate transaminase: AGXT2; alanine-glyoxylate transaminase / serine-glyoxylate transaminase / serine-pyruvate transaminase: AGXT.
6. Glycine <=> L-Serine. 5,10-Methylenetetrahydrofolate + Glycine + H2O <=> Tetrahydrofolate + L-Serine (R00945, EC 2.1.2.1). Catalysed by glycine hydroxymethyltransferase: SHMT1 (104280197).
7. L-Serine + Glyoxylate <=> Hydroxypyruvate + Glycine (R00588, EC 2.6.1.45). Catalysed by alanine-glyoxylate transaminase / serine-glyoxylate transaminase / serine-pyruvate transaminase: AGXT.
8. Hydroxypyruvate <=> D-Glycerate. D-Glycerate + NAD+ <=> Hydroxypyruvate + NADH + H+ (R01388, EC 1.1.1.81). Catalysed by glyoxylate/hydroxypyruvate reductase: GRHPR (104279526). Alternatively: D-Glycerate + NADP+ <=> Hydroxypyruvate + NADPH + H+ (R01392, EC 1.1.1.79, 1.1.1.81). Catalysed by glyoxylate/hydroxypyruvate reductase: GRHPR.
9. D-Glycerate <=> 3-Phospho-D-glycerate. Reaction R01514.
10. From the product of step 7: Glycine <=> Ammonia. Glycine + Tetrahydrofolate + NAD+ <=> 5,10-Methylenetetrahydrofolate + Ammonia + CO2 + NADH + H+ (R01221, EC 1.4.1.27). Catalysed by glycine cleavage system P protein (glycine dehydrogenase): GLDC (104275621); dihydrolipoyl dehydrogenase: DLD (104280909); glycine cleavage system H protein: GCSH (104276278).

Heme biosynthesis, plants and bacteria, glutamate => heme (module M00121, partly present)
1. L-Glutamate <=> L-Glutamyl-tRNA(Glu). tRNA(Glu) + L-Glutamate + ATP <=> L-Glutamyl-tRNA(Glu) + Diphosphate + AMP (R05578, EC 6.1.1.17). Catalysed by glutamyl-tRNA synthetase: EARS2 (104277726); bifunctional glutamyl/prolyl-tRNA synthetase: 104267485.
2. L-Glutamyl-tRNA(Glu) <=> (S)-4-Amino-5-oxopentanoate. Reaction R04109.
3. (S)-4-Amino-5-oxopentanoate <=> 5-Aminolevulinate. Reaction R02272.
4. 5-Aminolevulinate <=> Porphobilinogen. 2 5-Aminolevulinate <=> Porphobilinogen + 2 H2O (R00036, EC 4.2.1.24). Catalysed by porphobilinogen synthase: ALAD (104270036).
5. Porphobilinogen <=> Hydroxymethylbilane. 4 Porphobilinogen + H2O <=> Hydroxymethylbilane + 4 Ammonia (R00084, EC 2.5.1.61). Catalysed by hydroxymethylbilane synthase: HMBS (104280891).
6. Hydroxymethylbilane <=> Uroporphyrinogen III. Hydroxymethylbilane <=> Uroporphyrinogen III + H2O (R03165, EC 4.2.1.75). Catalysed by uroporphyrinogen-III synthase: UROS (104271566).
7. Uroporphyrinogen III <=> Coproporphyrinogen III. Uroporphyrinogen III <=> Coproporphyrinogen III + 4 CO2 (R03197, EC 4.1.1.37). Catalysed by uroporphyrinogen decarboxylase: UROD (104281464).
8. Coproporphyrinogen III <=> Protoporphyrinogen IX. Reaction R03220 or R06895.
9. Protoporphyrinogen IX => Protoporphyrin. Reaction R03222 or R09489 or R12605.
10. Protoporphyrin <=> Heme. Protoporphyrin + Fe2+ <=> Heme + 2 H+ (R00310, EC 4.98.1.1). Catalysed by protoporphyrin/coproporphyrin ferrochelatase: FECH (104281008).

C5 isoprenoid biosynthesis, mevalonate pathway (module M00095, partly present)
1. Acetyl-CoA <=> Acetoacetyl-CoA. 2 Acetyl-CoA <=> CoA + Acetoacetyl-CoA (R00238, EC 2.3.1.16, 2.3.1.9). Catalysed by acetyl-CoA C-acetyltransferase: ACAT2 (104267966), ACAT1 (104276641); acetyl-CoA acyltransferase 2: ACAA2 (104270496); acetyl-CoA acyltransferase: HADHB (104278326); acetyl-CoA acyltransferase 1: ACAA1 (104280625).
2. Acetoacetyl-CoA + Acetyl-CoA <=> (S)-3-Hydroxy-3-methylglutaryl-CoA. (S)-3-Hydroxy-3-methylglutaryl-CoA + CoA <=> Acetyl-CoA + H2O + Acetoacetyl-CoA (R01978, EC 2.3.3.10). Catalysed by hydroxymethylglutaryl-CoA synthase: HMGCS1 (104273930).
3. (S)-3-Hydroxy-3-methylglutaryl-CoA <=> (R)-Mevalonate. (R)-Mevalonate + CoA + 2 NADP+ <=> (S)-3-Hydroxy-3-methylglutaryl-CoA + 2 NADPH + 2 H+ (R02082, EC 1.1.1.34). Catalysed by hydroxymethylglutaryl-CoA reductase (NADPH): HMGCR (104267777).
4. (R)-Mevalonate <=> (R)-5-Phosphomevalonate. ATP + (R)-Mevalonate <=> ADP + (R)-5-Phosphomevalonate (R02245, EC 2.7.1.36). Catalysed by mevalonate kinase: MVK (104273231).
5. (R)-5-Phosphomevalonate <=> (R)-5-Diphosphomevalonate. Reaction R03245.
6. (R)-5-Diphosphomevalonate <=> Isopentenyl diphosphate. Reaction R01121.
7. Isopentenyl diphosphate <=> Dimethylallyl diphosphate (R01123, EC 5.3.3.2). Catalysed by isopentenyl-diphosphate Delta-isomerase: 104268454.

Further reactions
Obtusifoliol <=> 4alpha-Methyl-5alpha-ergosta-8,14,24(28)-trien-3beta-ol. Obtusifoliol + 3 [Reduced NADPH---hemoprotein reductase] + 3 Oxygen <=> 4alpha-Methyl-5alpha-ergosta-8,14,24(28)-trien-3beta-ol + Formate + 3 [Oxidized NADPH---hemoprotein reductase] + 4 H2O (R05731, EC 1.14.14.154). Catalysed by sterol 14alpha-demethylase: 104278257, 104280066.
Delta7-Avenasterol <=> 5-Dehydroavenasterol. Delta7-Avenasterol + 2 Ferrocytochrome b5 + Oxygen + 2 H+ <=> 5-Dehydroavenasterol + 2 Ferricytochrome b5 + 2 H2O (R07486, EC 1.14.19.20). Catalysed by Delta7-sterol 5-desaturase: SC5D.
5-Dehydroavenasterol <=> Isofucosterol (R07487, EC 1.3.1.21). Catalysed by 7-dehydrocholesterol reductase: DHCR7 (104278228).
Isofucosterol <=> beta-Sitosterol. Isofucosterol + NADPH + H+ <=> beta-Sitosterol + NADP+ (R07488, EC 1.3.1.-). Catalysed by Delta24-sterol reductase: DHCR24 (104270577).
5-Dehydroepisterol <=> 24-Methylenecholesterol (R07492, EC 1.3.1.21). Catalysed by 7-dehydrocholesterol reductase: DHCR7.
24-Methylenecholesterol <=> Campesterol. 24-Methylenecholesterol + NADPH + H+ <=> Campesterol + NADP+ (R07493, EC 1.3.1.-). Catalysed by Delta24-sterol reductase: DHCR24.
OPC8-CoA <=> trans-2-Enoyl-OPC8-CoA. OPC8-CoA + FAD <=> trans-2-Enoyl-OPC8-CoA + FADH2 (R07888, EC 1.3.3.6). Catalysed by acyl-CoA oxidase: ACOX1 (104267223).
3-Oxo-OPC8-CoA <=> OPC6-CoA. OPC6-CoA + Acetyl-CoA <=> CoA + 3-Oxo-OPC8-CoA (R07891, EC 2.3.1.16). Catalysed by acetyl-CoA acyltransferase 1: ACAA1.
OPC6-CoA <=> trans-2-Enoyl-OPC6-CoA. OPC6-CoA + FAD <=> trans-2-Enoyl-OPC6-CoA + FADH2 (R07892, EC 1.3.3.6). Catalysed by acyl-CoA oxidase: ACOX1.
3-Oxo-OPC6-CoA <=> OPC4-CoA. OPC4-CoA + Acetyl-CoA <=> CoA + 3-Oxo-OPC6-CoA (R07895, EC 2.3.1.16). Catalysed by acetyl-CoA acyltransferase 1: ACAA1.
OPC4-CoA <=> trans-2-Enoyl-OPC4-CoA. OPC4-CoA + FAD <=> trans-2-Enoyl-OPC4-CoA + FADH2 (R07896, EC 1.3.3.6). Catalysed by acyl-CoA oxidase: ACOX1.
3-Oxo-OPC4-CoA <=> (+)-7-Isojasmonic acid CoA. (+)-7-Isojasmonic acid CoA + Acetyl-CoA <=> CoA + 3-Oxo-OPC4-CoA (R07899, EC 2.3.1.16). Catalysed by acetyl-CoA acyltransferase 1: ACAA1.
3-Methyl-2-oxobutanoic acid <=> L-Valine. L-Valine + 2-Oxoglutarate <=> 3-Methyl-2-oxobutanoic acid + L-Glutamate (R01214, EC 2.6.1.42). Catalysed by branched-chain amino acid aminotransferase: BCAT1 (104270161).
(S)-3-Methyl-2-oxopentanoic acid <=> L-Isoleucine. L-Isoleucine + 2-Oxoglutarate <=> (S)-3-Methyl-2-oxopentanoic acid + L-Glutamate (R02199, EC 2.6.1.42). Catalysed by branched-chain amino acid aminotransferase: BCAT1.
alpha-D-Sedoheptulopyranose 7-phosphate <=> 2-epi-5-epi-Valiolone. alpha-D-Sedoheptulopyranose 7-phosphate <=> 2-epi-5-epi-Valiolone + Orthophosphate (R10937, EC 4.2.3.152). Catalysed by 2-epi-5-epi-valiolone synthase: 104273426.
Riboflavin <=> FMN. ATP + Riboflavin <=> ADP + FMN (R00549, EC 2.7.1.26). Catalysed by riboflavin kinase: RFK (104276871).
4-Hydroxybenzoate + all-trans-Polyprenyl diphosphate <=> 4-Hydroxy-3-polyprenylbenzoate. all-trans-Polyprenyl diphosphate + 4-Hydroxybenzoate <=> 4-Hydroxy-3-polyprenylbenzoate + Diphosphate (R05000, EC 2.5.1.39). Catalysed by 4-hydroxybenzoate polyprenyltransferase: COQ2 (104278157).
2-Methoxy-6-all-trans-polyprenyl-1,4-benzoquinol <=> 5-Methoxy-2-methyl-3-(all-trans-polyprenyl)benzene-1,4-diol. S-Adenosyl-L-methionine + 2-Methoxy-6-all-trans-polyprenyl-1,4-benzoquinol <=> S-Adenosyl-L-homocysteine + 5-Methoxy-2-methyl-3-(all-trans-polyprenyl)benzene-1,4-diol (R09737, EC 2.1.1.201). Catalysed by 2-methoxy-6-polyprenyl-1,4-benzoquinol methylase: COQ5 (104272211).
5-Methoxy-2-methyl-3-(all-trans-polyprenyl)benzene-1,4-diol <=> 3-Demethylubiquinol. 5-Methoxy-2-methyl-3-(all-trans-polyprenyl)benzene-1,4-diol + Reduced acceptor + Oxygen <=> 3-Demethylubiquinol + Acceptor + H2O (R12067, EC 1.14.99.60). Catalysed by 3-demethoxyubiquinol 3-hydroxylase: COQ7 (104268060).
D-Fructose 6-phosphate <=> D-Mannose 6-phosphate. D-Mannose 6-phosphate <=> D-Fructose 6-phosphate (R00772, EC 5.3.1.8). Catalysed by mannose-6-phosphate isomerase: MPI (104276271).
D-Mannose 6-phosphate <=> D-Mannose 1-phosphate (R01818, EC 5.4.2.8). Catalysed by phosphomannomutase: 104271979.
D-Mannose 1-phosphate <=> GDP-mannose. GTP + D-Mannose 1-phosphate <=> Diphosphate + GDP-mannose (R00885, EC 2.7.7.13). Catalysed by mannose-1-phosphate guanylyltransferase: GMPPA (104272947).
Glycine <=> 5-Aminolevulinate. Succinyl-CoA + Glycine <=> 5-Aminolevulinate + CoA + CO2 (R00830, EC 2.3.1.37). Catalysed by 5-aminolevulinate synthase: ALAS1 (104270346).
L-Methionine <=> S-Adenosyl-L-methionine. Orthophosphate + Diphosphate + S-Adenosyl-L-methionine <=> ATP + L-Methionine + H2O (R00177, EC 2.5.1.6). Catalysed by S-adenosylmethionine synthetase: 104268912, 104276973, MAT2B (104279035).
L-Tryptophan <=> Tryptamine. L-Tryptophan <=> Tryptamine + CO2 (R00685, EC 4.1.1.105, 4.1.1.28). Catalysed by aromatic-L-amino-acid/L-tryptophan decarboxylase: DDC (104267198).
Citrate <=> cis-Aconitate. Citrate <=> cis-Aconitate + H2O (R01325, EC 4.2.1.3). Catalysed by aconitate hydratase: ACO1 (104277405).
cis-Aconitate <=> Isocitrate. Isocitrate <=> cis-Aconitate + H2O (R01900, EC 4.2.1.3). Catalysed by aconitate hydratase: ACO1.
(S)-Malate <=> Oxaloacetate. (S)-Malate + NAD+ <=> Oxaloacetate + NADH + H+ (R00342, EC 1.1.1.37). Catalysed by malate dehydrogenase: MDH1 (104277201); malate dehydrogenase: MDH2 (104271961).
Ammonia <=> L-Glutamine. ATP + L-Glutamate + Ammonia <=> ADP + Orthophosphate + L-Glutamine (R00253, EC 6.3.1.2). Catalysed by glutamine synthetase: 104276664, 104277046.
Carbamoyl phosphate <=> L-Citrulline. Carbamoyl phosphate + L-Ornithine <=> Orthophosphate + L-Citrulline (R01398, EC 2.1.3.3). Catalysed by ornithine carbamoyltransferase: OTC (104280326).
L-Aspartate <=> beta-Alanine. L-Aspartate <=> beta-Alanine + CO2 (R00489, EC 4.1.1.11, 4.1.1.15). Catalysed by glutamate decarboxylase: GAD2 (104277346), GAD1 (104280572); sulfinoalanine decarboxylase / aspartate 1-decarboxylase: GADL1 (104281294).
dTDP-glucose <=> dTDP-4-oxo-6-deoxy-D-glucose. dTDP-glucose <=> dTDP-4-oxo-6-deoxy-D-glucose + H2O (R06513, EC 4.2.1.46). Catalysed by dTDP-glucose 4,6-dehydratase: TGDS (104267277).
Phenylpyruvate <=> L-Phenylalanine. L-Phenylalanine + 2-Oxoglutarate <=> Phenylpyruvate + L-Glutamate (R00694, EC 2.6.1.1, 2.6.1.5). Catalysed by tyrosine aminotransferase: TAT (104280432); aspartate aminotransferase, cytoplasmic: GOT1 (104279593); aspartate aminotransferase, mitochondrial: GOT2 (104276385).
24-Methylenecholesterol <=> 24-epi-Campesterol. 24-Methylenecholesterol + NADPH + H+ <=> 24-epi-Campesterol + NADP+ (R11096, EC 1.3.1.-). Catalysed by Delta24-sterol reductase: DHCR24.
trans,trans-Farnesyl diphosphate <=> ditrans,polycis-Polyprenyl diphosphate. trans,trans-Farnesyl diphosphate + n Isopentenyl diphosphate <=> ditrans,polycis-Polyprenyl diphosphate + n Diphosphate (R05556, EC 2.5.1.87). Catalysed by ditrans,polycis-polyprenyl diphosphate synthase: DHDDS (104278300); dehydrodolichyl diphosphate syntase complex subunit NUS1: NUS1 (104278282).
trans,trans-Farnesyl diphosphate <=> all-trans-Decaprenyl diphosphate. trans,trans-Farnesyl diphosphate + 7 Isopentenyl diphosphate <=> all-trans-Decaprenyl diphosphate + 7 Diphosphate (R09249, EC 2.5.1.91). Catalysed by decaprenyl-diphosphate synthase subunit 1: PDSS1 (104270431); decaprenyl-diphosphate synthase subunit 2: 104275052.
trans,trans-Farnesyl diphosphate <=> S-Farnesyl protein. trans,trans-Farnesyl diphosphate + Protein-cysteine <=> S-Farnesyl protein + Diphosphate (R09844, EC 2.5.1.58). Catalysed by protein farnesyltransferase/geranylgeranyltransferase type-1 subunit alpha: FNTA (104268290).
S-Farnesyl protein <=> Protein C-terminal S-farnesyl-L-cysteine. S-Farnesyl protein + H2O <=> Protein C-terminal S-farnesyl-L-cysteine + Peptide (R09845, EC 3.4.24.84). Catalysed by STE24 endopeptidase: ZMPSTE24 (104267726).
Farnesylcysteine <=> 2-trans,6-trans-Farnesal. Farnesylcysteine + Oxygen + H2O <=> 2-trans,6-trans-Farnesal + L-Cysteine + Hydrogen peroxide (R09562, EC 1.8.3.5, 1.8.3.6). Catalysed by prenylcysteine oxidase / farnesylcysteine lyase: PCYOX1 (104276787).
Lanosterol <=> 4,4-Dimethyl-5alpha-cholesta-8,14,24-trien-3beta-ol. Lanosterol + 6 Reduced ferredoxin + 6 H+ + 3 Oxygen <=> 4,4-Dimethyl-5alpha-cholesta-8,14,24-trien-3beta-ol + Formate + 6 Oxidized ferredoxin + 4 H2O (R12323, EC 1.14.15.36). Catalysed by sterol 14alpha-demethylase: 104278257, 104280066.
Zymosterol <=> 5alpha-Cholest-8-en-3beta-ol. Zymosterol + NADPH + H+ <=> 5alpha-Cholest-8-en-3beta-ol + NADP+ (R07498, EC 1.3.1.72). Catalysed by Delta24-sterol reductase: DHCR24.
Acyl-carrier protein + Malonyl-CoA <=> Malonyl-[acyl-carrier protein]. Malonyl-CoA + Acyl-carrier protein <=> CoA + Malonyl-[acyl-carrier protein] (R01626, EC 2.3.1.39). Catalysed by [acyl-carrier-protein] S-malonyltransferase: MCAT (104274931).
Acetyl-CoA + Oxaloacetate <=> Citrate. ATP + Citrate + CoA <=> ADP + Orthophosphate + Acetyl-CoA + Oxaloacetate (R00352, EC 2.3.3.8). Catalysed by ATP citrate (pro-S)-lyase: ACLY (104271932).
Acetyl-CoA <=> Malonyl-CoA. ATP + Acetyl-CoA + HCO3- <=> ADP + Orthophosphate + Malonyl-CoA (R00742, EC 6.4.1.2). Catalysed by acetyl-CoA carboxylase / biotin carboxylase 2: ACACB (104279589); acetyl-CoA carboxylase / biotin carboxylase 1: ACACA (104277382).
Acetaldehyde <=> Acetate. Acetaldehyde + NAD+ + H2O <=> Acetate + NADH + H+ (R00710, EC 1.2.1.3). Catalysed by aldehyde dehydrogenase (NAD+): ALDH2 (104268031), ALDH3A2 (104270959); aldehyde dehydrogenase family 9 member A1: ALDH9A1 (104270405); aldehyde dehydrogenase family 7 member A1: ALDH7A1 (104268179).
Acetate <=> Acetyl-CoA. ATP + Acetate + CoA <=> AMP + Diphosphate + Acetyl-CoA (R00235, EC 6.2.1.1). Catalysed by acetyl-CoA synthetase: ACSS1 (104275054), 104275331, ACSS2 (104279197).
Propanoyl-CoA + Acetyl-CoA <=> 2-Methylacetoacetyl-CoA. Propanoyl-CoA + Acetyl-CoA <=> CoA + 2-Methylacetoacetyl-CoA (R00927, EC 2.3.1.16). Catalysed by acetyl-CoA acyltransferase 2: ACAA2; acetyl-CoA acyltransferase: HADHB; acetyl-CoA acyltransferase 1: ACAA1.
cis-beta-D-Glucosyl-2-hydroxycinnamate <=> cis-2-Hydroxycinnamate. cis-beta-D-Glucosyl-2-hydroxycinnamate + H2O <=> cis-2-Hydroxycinnamate + D-Glucose (R04998, EC 3.2.1.21). Catalysed by beta-glucosidase: 104273330.
Acetaldehyde <=> Acetate. Acetaldehyde + NADP+ + H2O <=> Acetate + NADPH + H+ (R00711, EC 1.2.1.5). Catalysed by aldehyde dehydrogenase (NAD(P)+): 104272340.
Very-long-chain acyl-CoA + Malonyl-CoA <=> Very-long-chain 3-oxoacyl-CoA. Very-long-chain acyl-CoA + Malonyl-CoA <=> Very-long-chain 3-oxoacyl-CoA + CO2 + CoA (R10825, EC 2.3.1.199). Catalysed by elongation of very long chain fatty acids protein 6: 104267408, ELOVL6 (104278526); elongation of very long chain fatty acids protein 2: ELOVL2 (104277638); elongation of very long chain fatty acids protein 5: ELOVL5 (104272372); elongation of very long chain fatty acids protein 1: ELOVL1 (104270077); elongation of very long chain fatty acids protein 4: ELOVL4 (104277352), 104279500; elongation of very long chain fatty acids protein 7: ELOVL7 (104276694).
Malonyl-CoA <=> Dodecanoyl-[acyl-carrier protein]. Malonyl-CoA + Acetyl-CoA <=> Dodecanoyl-[acyl-carrier protein] (R11671). Catalysed by [acyl-carrier-protein] S-malonyltransferase: MCAT.
4-Hydroxybenzoate + all-trans-Nonaprenyl diphosphate <=> 3-Nonaprenyl-4-hydroxybenzoate. all-trans-Nonaprenyl diphosphate + 4-Hydroxybenzoate <=> Diphosphate + 3-Nonaprenyl-4-hydroxybenzoate (R07273, EC 2.5.1.39). Catalysed by 4-hydroxybenzoate polyprenyltransferase: COQ2.
(9Z,12Z,15Z)-Octadecatrienoic acid <=> Stearidonic acid. (9Z,12Z,15Z)-Octadecatrienoic acid + Reduced acceptor + Oxygen <=> Stearidonic acid + Acceptor + 2 H2O (R07861, EC 1.14.19.-). Catalysed by acyl-CoA 6-desaturase (Delta-6 desaturase): 104271174.
L-Aspartate <=> Oxaloacetate. L-Aspartate + 2-Oxoglutarate <=> Oxaloacetate + L-Glutamate (R00355, EC 2.6.1.1). Catalysed by aspartate aminotransferase, cytoplasmic: GOT1; aspartate aminotransferase, mitochondrial: GOT2.
Pyruvate <=> Phosphoenolpyruvate. ATP + Pyruvate <=> ADP + Phosphoenolpyruvate (R00200, EC 2.7.1.40). Catalysed by pyruvate kinase: PKM (104281379).
Pyruvate <=> Acetyl-CoA. Pyruvate + CoA + NAD+ <=> Acetyl-CoA + CO2 + NADH + H+ (R00209, EC 1.2.1.104). Catalysed by pyruvate dehydrogenase E1 component subunit alpha: PDHA1 (104272332); pyruvate dehydrogenase E1 component subunit beta: PDHB (104268631); dihydrolipoyl dehydrogenase: DLD; pyruvate dehydrogenase E2 component (dihydrolipoyllysine-residue acetyltransferase): DLAT (104267750).
Oxaloacetate <=> Phosphoenolpyruvate. GTP + Oxaloacetate <=> GDP + Phosphoenolpyruvate + CO2 (R00431, EC 4.1.1.32). Catalysed by phosphoenolpyruvate carboxykinase (GTP): PCK1 (104272148).
Oxaloacetate <=> Phosphoenolpyruvate. ITP + Oxaloacetate <=> IDP + Phosphoenolpyruvate + CO2 (R00726, EC 4.1.1.32). Catalysed by phosphoenolpyruvate carboxykinase (GTP): PCK1.
Sinapyl alcohol <=> Syringyl lignin (R03919, EC 1.11.1.7). Catalysed by peroxiredoxin 6: PRDX6 (104274208).
3,4-Dihydroxy-L-phenylalanine <=> Dopamine. 3,4-Dihydroxy-L-phenylalanine <=> Dopamine + CO2 (R02080, EC 4.1.1.28). Catalysed by aromatic-L-amino-acid/L-tryptophan decarboxylase: DDC.
Dopamine <=> 3,4-Dihydroxyphenylacetaldehyde. Dopamine + H2O + Oxygen <=> 3,4-Dihydroxyphenylacetaldehyde + Ammonia + Hydrogen peroxide (R04300, EC 1.4.3.21, 1.4.3.4). Catalysed by monoamine oxidase: 104270455; primary-amine oxidase: 104277039.
L-Tyrosine <=> 3,4-Dihydroxy-L-phenylalanine. L-Tyrosine + Oxygen <=> 3,4-Dihydroxy-L-phenylalanine + H2O (R00731, EC 1.14.18.1). Catalysed by tyrosinase: TYR (104268688).
L-Tyrosine <=> 3-(4-Hydroxyphenyl)pyruvate. L-Tyrosine + 2-Oxoglutarate <=> 3-(4-Hydroxyphenyl)pyruvate + L-Glutamate (R00734, EC 2.6.1.1, 2.6.1.5). Catalysed by tyrosine aminotransferase: TAT; aspartate aminotransferase, cytoplasmic: GOT1; aspartate aminotransferase, mitochondrial: GOT2.
L-Tyrosine <=> Tyramine. L-Tyrosine <=> Tyramine + CO2 (R00736, EC 4.1.1.28). Catalysed by aromatic-L-amino-acid/L-tryptophan decarboxylase: DDC.
Tyramine <=> Dopamine. Tyramine + Oxygen + NADH + H+ <=> Dopamine + NAD+ + H2O (R02383, EC 1.14.18.1). Catalysed by tyrosinase: TYR.
L-Tyrosine <=> 3,4-Dihydroxy-L-phenylalanine. L-Tyrosine + Tetrahydrobiopterin + Oxygen <=> 3,4-Dihydroxy-L-phenylalanine + 4a-Hydroxytetrahydrobiopterin (R07212, EC 1.14.16.2). Catalysed by tyrosine 3-monooxygenase: 104277176, TH (104279701).
Coniferyl alcohol <=> Guaiacyl lignin (R02596, EC 1.11.1.7). Catalysed by peroxiredoxin 6: PRDX6.
4-Coumaryl alcohol <=> p-Hydroxyphenyl lignin (R04007, EC 1.11.1.7). Catalysed by peroxiredoxin 6: PRDX6.
Dimethylallyl diphosphate <=> tRNA containing 6-isopentenyladenosine. Dimethylallyl diphosphate + tRNA adenine <=> Diphosphate + tRNA containing 6-isopentenyladenosine (R01122, EC 2.5.1.75). Catalysed by tRNA dimethylallyltransferase: TRIT1 (104276414).
Menaquinone <=> 2,3-Epoxymenaquinone. 2,3-Epoxymenaquinone + Dithiothreitol <=> Menaquinone + Oxidized dithiothreitol + H2O (R09992, EC 1.17.4.4). Catalysed by vitamin-K-epoxide reductase (warfarin-sensitive): VKORC1L1 (104269803).
Phylloquinone <=> Vitamin K1 epoxide. Phylloquinone + Oxidized dithiothreitol + H2O <=> Vitamin K1 epoxide + Dithiothreitol (R03511, EC 1.17.4.4). Catalysed by vitamin-K-epoxide reductase (warfarin-sensitive): VKORC1L1.
L-Histidine <=> Histamine. L-Histidine <=> Histamine + CO2 (R01167, EC 4.1.1.22). Catalysed by histidine decarboxylase: HDC (104275848).
2-Oxoglutarate <=> Succinyl-CoA. 2-Oxoglutarate + CoA + NAD+ <=> Succinyl-CoA + CO2 + NADH + H+ (R08549, EC 1.2.1.105). Catalysed by 2-oxoglutarate dehydrogenase E1 component: OGDHL (104277807); dihydrolipoyl dehydrogenase: DLD; 2-oxoglutarate dehydrogenase E2 component (dihydrolipoamide succinyltransferase): DLST (104274433).
Uroporphyrinogen I <=> Coproporphyrinogen I. Uroporphyrinogen I <=> Coproporphyrinogen I + 4 CO2 (R04972, EC 4.1.1.37). Catalysed by uroporphyrinogen decarboxylase: UROD.
Heme <=> Biliverdin. Heme + 3 [Reduced NADPH---hemoprotein reductase] + 3 Oxygen <=> Biliverdin + CO + Fe2+ + 3 [Oxidized NADPH---hemoprotein reductase] + 3 H2O (R00311, EC 1.14.14.18). Catalysed by heme oxygenase 1: HMOX1 (104279234); heme oxygenase 2: HMOX2 (104276478).
Heme <=> Heme O. Heme + H2O + trans,trans-Farnesyl diphosphate <=> Heme O + Diphosphate (R07411, EC 2.5.1.141). Catalysed by heme o synthase: 104277967.
Heme O <=> Heme A. Heme O + H2O + 2 Acceptor <=> Heme A + 2 Reduced acceptor (R07412, EC 1.17.99.9). Catalysed by heme a synthase: COX15 (104267350).
3-Phospho-D-glycerate <=> 3-Phospho-D-glyceroyl phosphate. ATP + 3-Phospho-D-glycerate <=> ADP + 3-Phospho-D-glyceroyl phosphate (R01512, EC 2.7.2.3). Catalysed by phosphoglycerate kinase: PGK1 (104278252).
L-Serine <=> Pyruvate. L-Serine <=> Pyruvate + Ammonia (R00220, EC 4.3.1.19). Catalysed by threonine dehydratase: 104273853.
L-Serine <=> O-Phospho-L-serine. O-Phospho-L-serine + H2O <=> L-Serine + Orthophosphate (R00582, EC 3.1.3.3). Catalysed by phosphoserine phosphatase: PSPH (104269416).
O-Phospho-L-serine <=> 3-Phosphonooxypyruvate. O-Phospho-L-serine + 2-Oxoglutarate <=> 3-Phosphonooxypyruvate + L-Glutamate (R04173, EC 2.6.1.52). Catalysed by phosphoserine aminotransferase: PSAT1 (104268499).
L-Serine <=> L-Cysteine. L-Serine + Hydrogen sulfide <=> L-Cysteine + H2O (R00891, EC 4.2.1.22). Catalysed by cystathionine beta-synthase: 104267784, 104273129.
L-Serine <=> L-Cystathionine. L-Serine + L-Homocysteine <=> L-Cystathionine + H2O (R01290, EC 4.2.1.22). Catalysed by cystathionine beta-synthase: 104267784, 104273129.
L-Cystathionine <=> L-Cysteine. L-Cystathionine + H2O <=> L-Cysteine + Ammonia + 2-Oxobutanoate (R01001, EC 4.4.1.1). Catalysed by cystathionine gamma-lyase: CTH (104270295).
L-Cystathionine <=> L-Homocysteine. L-Cystathionine + H2O <=> L-Homocysteine + Ammonia + Pyruvate (R01286, EC 4.4.1.13). Catalysed by kynurenine---oxoglutarate transaminase / cysteine-S-conjugate beta-lyase / glutamine---phenylpyruvate transaminase: KYAT1 (104267922), KYAT3 (104270635).
L-Homocysteine <=> L-Methionine. 5-Methyltetrahydrofolate + L-Homocysteine <=> Tetrahydrofolate + L-Methionine (R00946, EC 2.1.1.13). Catalysed by 5-methyltetrahydrofolate--homocysteine methyltransferase: MTR (104271559).
2-Oxo-5-methylthiopentanoic acid <=> Homomethionine. 2-Oxo-5-methylthiopentanoic acid + L-Amino acid <=> Homomethionine + 2-Oxo acid (R08622, EC 2.6.1.-). Catalysed by branched-chain amino acid aminotransferase: BCAT1.
L-Homocysteine <=> L-Methionine. Betaine + L-Homocysteine <=> N,N-Dimethylglycine + L-Methionine (R02821, EC 2.1.1.5). Catalysed by betaine-homocysteine S-methyltransferase: 104268516.
D-Glycerate <=> 2-Phospho-D-glycerate. D-Glycerate + ATP <=> 2-Phospho-D-glycerate + ADP (R08572, EC 2.7.1.165). Catalysed by glycerate 2-kinase: GLYCTK (104278399).
2-Phospho-D-glycerate <=> Phosphoenolpyruvate. 2-Phospho-D-glycerate <=> Phosphoenolpyruvate + H2O (R00658, EC 4.2.1.11). Catalysed by enolase 1/2/3: ENO1 (104268664), 104271867; enolase 4: ENO4 (104279137).
2-Phospho-D-glycerate <=> 3-Phospho-D-glycerate (R01518, EC 5.4.2.11). Catalysed by 2,3-bisphosphoglycerate-dependent phosphoglycerate mutase: PGAM1 (104278376); bisphosphoglycerate/phosphoglycerate mutase: BPGM (104272414).
Ammonia <=> L-Glutamine. L-Glutamine + H2O <=> L-Glutamate + Ammonia (R00256, EC 3.5.1.2). Catalysed by glutaminase: 104274708.
L-Proline <=> (S)-1-Pyrroline-5-carboxylate. L-Proline + NAD+ <=> (S)-1-Pyrroline-5-carboxylate + NADH + H+ (R01248, EC 1.5.1.2). Catalysed by pyrroline-5-carboxylate reductase: 104278420.
L-Proline <=> (S)-1-Pyrroline-5-carboxylate. L-Proline + NADP+ <=> (S)-1-Pyrroline-5-carboxylate + NADPH + H+ (R01251, EC 1.5.1.2). Catalysed by pyrroline-5-carboxylate reductase: 104278420.
L-Proline <=> (S)-1-Pyrroline-5-carboxylate. L-Proline + Quinone <=> (S)-1-Pyrroline-5-carboxylate + Hydroquinone (R01253, EC 1.5.5.2). Catalysed by proline dehydrogenase: 104276479.
ATP + Glycerol <=> ADP + sn-Glycerol 3-phosphate (R00847, EC 2.7.1.30). Catalysed by glycerol kinase: GK (104273040).
ADP <=> ATP. ATP + H2O <=> ADP + Orthophosphate (R00086, EC 3.6.1.15, 3.6.1.5, 3.6.1.-). Catalysed by adenosinetriphosphatase: ENTPD2 (104279881); apyrase: ENTPD8 (104273876), ENTPD1 (104278442); nucleoside-triphosphatase: NTPCR (104268814).
ATP + 1-Acylglycerol <=> ADP + 1-Acyl-sn-glycerol 3-phosphate (R02757, EC 2.7.1.94). Catalysed by acylglycerol kinase: AGK (104268758).
Links 1-Acylglycerol and Glycerol. 1-Acylglycerol + H2O <=> Glycerol + Fatty acid (R01351, EC 3.1.1.23). Catalysed by acylglycerol lipase: MGLL (104276352).
Links Glycerol and D-Glyceraldehyde. Glycerol + NAD+ <=> D-Glyceraldehyde + NADH + H+ (R01036, EC 1.1.1.21). Catalysed by aldehyde reductase: 104267593, AKR1B10 (104267595), 104267956, 104277189.
Links D-Glyceraldehyde and D-Glycerate. D-Glyceraldehyde + NAD+ + H2O <=> D-Glycerate + NADH + H+ (R01752, EC 1.2.1.3). Catalysed by aldehyde dehydrogenase (NAD+): ALDH2, ALDH3A2; aldehyde dehydrogenase family 9 member A1: ALDH9A1; aldehyde dehydrogenase family 7 member A1: ALDH7A1.
Links Glycerol and Triacylglycerol. Glycerol + Fatty acid <=> Triacylglycerol (R01350, EC 3.1.1.34). Catalysed by lipoprotein lipase: LPL (104270889).
Links Triacylglycerol and 1,2-Diacyl-sn-glycerol. Triacylglycerol + H2O <=> 1,2-Diacyl-sn-glycerol + Fatty acid (R02250, EC 3.1.1.3). Catalysed by bile salt-stimulated lipase: CEL (104267432); pancreatic triacylglycerol lipase: 104272437; pancreatic lipase-related protein 3: 104269492, 104270585; patatin-like phospholipase domain-containing protein 2: 104276410, PNPLA2 (104278299); hepatic triacylglycerol lipase: LIPC (104275378); endothelial lipase: LIPG (104278010).
1,2-Diacyl-sn-glycerol <=> Phosphatidate. Phosphatidate + H2O <=> 1,2-Diacyl-sn-glycerol + Orthophosphate (R02239, EC 3.1.3.4). Catalysed by phospholipid phosphatase: PLPP3 (104270051), 104274217, 104276948; phosphatidate phosphatase LPIN: LPIN1 (104268477), LPIN2 (104270435); diacylglycerol diphosphate phosphatase / phosphatidate phosphatase: 104276523, 104279880.
Phosphatidylserine <=> Phosphatidylethanolamine. Phosphatidylserine <=> Phosphatidylethanolamine + CO2 (R02055, EC 4.1.1.65). Catalysed by phosphatidylserine decarboxylase: PISD (104279901).
Phosphatidylethanolamine <=> Phosphatidate. Phosphatidylethanolamine + H2O <=> Ethanolamine + Phosphatidate (R02051, EC 3.1.4.4). Catalysed by phospholipase D1/2: PLD1 (104276891); phospholipase D3/4: PLD4 (104273083).
Phosphatidate <=> CDP-diacylglycerol. CTP + Phosphatidate <=> Diphosphate + CDP-diacylglycerol (R01799, EC 2.7.7.41). Catalysed by phosphatidate cytidylyltransferase: CDS1 (104278512), CDS2 (104279549).
